Porphyrin and chlorophyll metabolism in Wolinella succinogenes (strain ATCC 29543 / DSM 1740 / LMG 7466 / NCTC 11488 / FDC 602W)
Subsystem of Path2Models BMID000000141982, a genome-scale metabolic model of Wolinella succinogenes (strain ATCC 29543 / DSM 1740 / LMG 7466 / NCTC 11488 / FDC 602W). It holds 14 reactions and 13 genes.
The model assigns no subsystems; reactions are grouped by the KEGG pathway of their KEGG reaction, so a group may be only a fragment of its pathway. Arrows are two-way because the pipeline did not curate directions.

1. protoheme ferro-lyase (protoporphyrin-forming), EC 4.99.1.1
   2 H(+) + heme b <-> Fe(2+) + Protoporphyrin  (intracellular)
   Genes: WS0216 or WS2157

2. S-Adenosyl-L-methionine:uroporphyrin-III C-methyltransferase, EC 4.99.1.4
   H(+) + 2 H(+) + siroheme <-> Fe(2+) + sirohydrochlorin  (intracellular)
   Genes: WS1003

3. S-Adenosyl-L-methionine:uroporphyrin-III C-methyltransferase, EC 1.3.1.76, 2.1.1.107
   H(+) + NADH(2-) + sirohydrochlorin <-> NAD(+) + dihydrosirohydrochlorin  (intracellular)
   Genes: WS1003

4. S-adenosyl-L-methionine:uroporphyrin-III C-methyltransferase, EC 2.1.1.107
   H(+) + 2 S-adenosyl-L-homocysteine + dihydrosirohydrochlorin <-> 2 S-adenosyl-L-methionine + uroporphyrinogen III(8-)  (intracellular)
   Genes: WS1003

5. coproporphyrinogen-III:S-adenosyl-L-methionine oxidoreductase(decarboxylating), EC 1.3.99.22
   2 CO(2) + 2 5'-deoxyadenosine + protoporphyrinogen(2-) + 2 L-methionine zwitterion <-> 2 S-adenosyl-L-methionine + coproporphyrinogen III(4-)  (intracellular)
   Genes: WS1722 or WS1751

6. Uroporphyrinogen-III carboxy-lyase, EC 4.1.1.37
   4 H(+) + uroporphyrinogen III(8-) <-> 4 CO(2) + coproporphyrinogen III(4-)  (intracellular)
   Genes: WS0370

7. Uroporphyrinogen I carboxy-lyase, EC 4.1.1.37
   4 H(+) + uroporphyrinogen I <-> 4 CO(2) + coproporphyrinogen I  (intracellular)
   Genes: WS0370

8. Coproporphyrinogen:oxygen oxidoreductase(decarboxylating), EC 1.3.3.3
   2 H(+) + dioxygen + coproporphyrinogen III(4-) <-> 2 CO(2) + 2 H2O + protoporphyrinogen(2-)  (intracellular)
   Genes: WS1722 or WS1751

9. Hydroxymethylbilane hydro-lyase(cyclizing), EC 4.2.1.75
   H2O + uroporphyrinogen III(8-) <-> preuroporphyrinogen(8-)  (intracellular)
   Genes: WS1602

10. porphobilinogen:(4-[2-carboxyethyl]-3-[carboxymethyl]pyrrol-2-yl)methyltransferase (hydrolysing), EC 2.5.1.61, 4.2.1.24, 4.3.1.8
   H2O + 4 porphobilinogen(1-) <-> 4 NH4(+) + preuroporphyrinogen(8-)  (intracellular)
   Genes: WS1578

11. 5-aminolevulinate hydro-lyase (adding 5-aminolevulinate and cyclizing; porphobilinogen-forming), EC 4.2.1.24
   H(+) + 2 H2O + porphobilinogen(1-) <-> 2 5-aminolevulinate  (intracellular)
   Genes: WS1821

12. (S)-4-Amino-5-oxopentanoate 4,5-aminomutase, EC 5.4.3.8
   5-aminolevulinate <-> (S)-4-amino-5-oxopentanoic acid zwitterion  (intracellular)
   Genes: WS1886

13. L-glutamate-semialdehyde: NADP+ oxidoreductase(L-glutamyl-tRNA(Glu)-forming), EC 1.2.1.70
   H(+) + NADPH + L-glutamyl-tRNA(Glu) <-> (S)-4-amino-5-oxopentanoic acid zwitterion + NADP(+) + tRNA(Glu)  (intracellular)
   Genes: WS1581

14. L-glutamate:tRNA(Glu) ligase (AMP-forming), EC 6.1.1.17, 6.1.1.24
   ATP + L-glutamate + tRNA(Glu) <-> diphosphate(3-) + AMP + L-glutamyl-tRNA(Glu)  (intracellular)
   Genes: WS0274 or WS2217